Leukotriene metabolism in Homo sapiens (part 2 of 4)
Subsystem of ecModel (SysBioChalmers/EnzymeConstrained_humanModels), a genome-scale metabolic model of Homo sapiens. It holds 883 reactions and 111 genes.

- 10,11-dihydro-12-oxo-LTB4 + H+ + NADPH -> pmet_HMR_1282_REV in the peroxisome. (reversible) (arm), encoded by DHRS4 or CBR1 or CBR3.
- 1.5518e-06 prot_Q9BTZ2 [extracellular] + pmet_HMR_1282_REV [peroxisome] -> 10,11-dihydro-12-epi-LTB4 [peroxisome] + NADP+ [peroxisome]. (reversible) (No1), encoded by DHRS4.
- 10,11-dihydro-12-epi-LTB4 + NADP+ -> pmet_HMR_1282 in the peroxisome. (arm), encoded by DHRS4 or CBR1 or CBR3.
- 1.1431e-06 prot_Q9BTZ2 [extracellular] + pmet_HMR_1282 [peroxisome] -> 10,11-dihydro-12-oxo-LTB4 [peroxisome] + H+ [peroxisome] + NADPH [peroxisome]. (No1), encoded by DHRS4.
- 1.1431e-06 prot_P16152 [extracellular] + pmet_HMR_1282 [peroxisome] -> 10,11-dihydro-12-oxo-LTB4 [peroxisome] + H+ [peroxisome] + NADPH [peroxisome]. (No2), encoded by CBR1.
- 1.1431e-06 prot_O75828 [extracellular] + pmet_HMR_1282 [peroxisome] -> 10,11-dihydro-12-oxo-LTB4 [peroxisome] + H+ [peroxisome] + NADPH [peroxisome]. (No3), encoded by CBR3.
- 1.5518e-06 prot_P16152 [extracellular] + pmet_HMR_1282_REV [peroxisome] -> 10,11-dihydro-12-epi-LTB4 [peroxisome] + NADP+ [peroxisome]. (reversible) (No2), encoded by CBR1.
- 1.5518e-06 prot_O75828 [extracellular] + pmet_HMR_1282_REV [peroxisome] -> 10,11-dihydro-12-epi-LTB4 [peroxisome] + NADP+ [peroxisome]. (reversible) (No3), encoded by CBR3.
- 4.7893e-05 prot_Q53GQ0 [extracellular] + pmet_HMR_1230 [peroxisome] -> 10,11-dihydro-12-oxo-LTB4 [peroxisome] + NAD+ [peroxisome]. (No2), encoded by HSD17B12.
- 2.8935e-08 prot_O43708 [extracellular] + pmet_HMR_1122_REV [peroxisome] -> 12-keto-LTB4 [peroxisome] + GSH [peroxisome]. (reversible) (No2), encoded by GSTZ1.
- 2.8935e-08 prot_P21266 [extracellular] + pmet_HMR_1122_REV [peroxisome] -> 12-keto-LTB4 [peroxisome] + GSH [peroxisome]. (reversible) (No3), encoded by GSTM3.
- 2.8935e-08 prot_O14880 [extracellular] + pmet_HMR_1122_REV [peroxisome] -> 12-keto-LTB4 [peroxisome] + GSH [peroxisome]. (reversible) (No4), encoded by MGST3.
- 3.7037e-06 prot_O14684 [extracellular] + pmet_HMR_1122_REV [peroxisome] -> 12-keto-LTB4 [peroxisome] + GSH [peroxisome]. (reversible) (No5), encoded by PTGES.
- 2.8935e-08 prot_P78417 [extracellular] + pmet_HMR_1122_REV [peroxisome] -> 12-keto-LTB4 [peroxisome] + GSH [peroxisome]. (reversible) (No6), encoded by GSTO1.
- 2.8935e-08 prot_Q03013 [extracellular] + pmet_HMR_1122_REV [peroxisome] -> 12-keto-LTB4 [peroxisome] + GSH [peroxisome]. (reversible) (No7), encoded by GSTM4.
- 2.8935e-08 prot_Q9Y2Q3 [extracellular] + pmet_HMR_1122_REV [peroxisome] -> 12-keto-LTB4 [peroxisome] + GSH [peroxisome]. (reversible) (No8), encoded by GSTK1.
- 12-oxo-c-LTB3 + H+ + NADPH -> pmet_HMR_1125_REV in the peroxisome. (reversible) (arm), encoded by DHRS4 or CBR1 or CBR3.
- 1.5518e-06 prot_Q9BTZ2 [extracellular] + pmet_HMR_1125_REV [peroxisome] -> 10,11-dihydro-12R-hydroxy-LTC4 [peroxisome] + NADP+ [peroxisome]. (reversible) (No1), encoded by DHRS4.
- 10,11-dihydro-12R-hydroxy-LTC4 + NADP+ -> pmet_HMR_1125 in the peroxisome. (arm), encoded by DHRS4 or CBR1 or CBR3.
- 1.1431e-06 prot_Q9BTZ2 [extracellular] + pmet_HMR_1125 [peroxisome] -> 12-oxo-c-LTB3 [peroxisome] + H+ [peroxisome] + NADPH [peroxisome]. (No1), encoded by DHRS4.
- 1.1431e-06 prot_P16152 [extracellular] + pmet_HMR_1125 [peroxisome] -> 12-oxo-c-LTB3 [peroxisome] + H+ [peroxisome] + NADPH [peroxisome]. (No2), encoded by CBR1.
- 1.1431e-06 prot_O75828 [extracellular] + pmet_HMR_1125 [peroxisome] -> 12-oxo-c-LTB3 [peroxisome] + H+ [peroxisome] + NADPH [peroxisome]. (No3), encoded by CBR3.
- 1.5518e-06 prot_P16152 [extracellular] + pmet_HMR_1125_REV [peroxisome] -> 10,11-dihydro-12R-hydroxy-LTC4 [peroxisome] + NADP+ [peroxisome]. (reversible) (No2), encoded by CBR1.
- 1.5518e-06 prot_O75828 [extracellular] + pmet_HMR_1125_REV [peroxisome] -> 10,11-dihydro-12R-hydroxy-LTC4 [peroxisome] + NADP+ [peroxisome]. (reversible) (No3), encoded by CBR3.
- 2.0276e-07 prot_O43708 [extracellular] + pmet_HMR_1122 [peroxisome] -> 12-oxo-c-LTB3 [peroxisome]. (No2), encoded by GSTZ1.
- 2.0276e-07 prot_P21266 [extracellular] + pmet_HMR_1122 [peroxisome] -> 12-oxo-c-LTB3 [peroxisome]. (No3), encoded by GSTM3.
- 2.0276e-07 prot_O14880 [extracellular] + pmet_HMR_1122 [peroxisome] -> 12-oxo-c-LTB3 [peroxisome]. (No4), encoded by MGST3.
- 3.7037e-06 prot_O14684 [extracellular] + pmet_HMR_1122 [peroxisome] -> 12-oxo-c-LTB3 [peroxisome]. (No5), encoded by PTGES.
- 2.0276e-07 prot_P78417 [extracellular] + pmet_HMR_1122 [peroxisome] -> 12-oxo-c-LTB3 [peroxisome]. (No6), encoded by GSTO1.
- 2.0276e-07 prot_Q03013 [extracellular] + pmet_HMR_1122 [peroxisome] -> 12-oxo-c-LTB3 [peroxisome]. (No7), encoded by GSTM4.
- 2.0276e-07 prot_Q9Y2Q3 [extracellular] + pmet_HMR_1122 [peroxisome] -> 12-oxo-c-LTB3 [peroxisome]. (No8), encoded by GSTK1.
- 1.1431e-06 prot_P16152 [extracellular] + pmet_HMR_1105 [peroxisome] -> 12-keto-LTB4 [peroxisome] + H+ [peroxisome] + NADPH [peroxisome]. (No2), encoded by CBR1.
- 1.1431e-06 prot_O75828 [extracellular] + pmet_HMR_1105 [peroxisome] -> 12-keto-LTB4 [peroxisome] + H+ [peroxisome] + NADPH [peroxisome]. (No3), encoded by CBR3.
- leukotriene B4 + NAD+ -> pmet_HMR_1106 in the peroxisome. (arm), encoded by DHRS4 or CBR1 or CBR3.
- 1.1292e-06 prot_Q9BTZ2 [extracellular] + pmet_HMR_1106 [peroxisome] -> 12-keto-LTB4 [peroxisome] + H+ [peroxisome] + NADH [peroxisome]. (No1), encoded by DHRS4.
- 1.1292e-06 prot_P16152 [extracellular] + pmet_HMR_1106 [peroxisome] -> 12-keto-LTB4 [peroxisome] + H+ [peroxisome] + NADH [peroxisome]. (No2), encoded by CBR1.
- 1.1292e-06 prot_O75828 [extracellular] + pmet_HMR_1106 [peroxisome] -> 12-keto-LTB4 [peroxisome] + H+ [peroxisome] + NADH [peroxisome]. (No3), encoded by CBR3.
- 20-OH-10,11-dihydro-LTB4 [cytosol] + H+ [cytosol] + NADPH [cytosol] + O2 [cytosol] + 0.0006065 prot_Q9HBI6 [extracellular] -> 10,11-dihydro-20-dihydroxy-LTB4 [cytosol] + H2O [cytosol] + NADP+ [cytosol]. (No1), encoded by CYP4F11.
- 10,11-dihydro-20-dihydroxy-LTB4 [cytosol] + H+ [cytosol] + NADPH [cytosol] + O2 [cytosol] + 0.0006065 prot_Q9HBI6 [extracellular] -> 10,11-dihydro-20-trihydroxy-LTB4 [cytosol] + H2O [cytosol] + NADP+ [cytosol]. (No1), encoded by CYP4F11.
- 10,11-dihydro-20-trihydroxy-LTB4 -> 20-COOH-10,11-dihydro-LTB4 + H+ + H2O in the cytosol. HMR_1241, no gene assigned.
- 20-COOH-10,11-dihydro-LTB4 + H+ + H2O -> 10,11-dihydro-20-trihydroxy-LTB4 in the cytosol. (reversible), no gene assigned.
- 20-COOH-10,11-dihydro-LTB4 + NADP+ -> pmet_HMR_1244 in the cytosol. (arm), encoded by DHRS4 or CBR1 or CBR3.
- 1.1431e-06 prot_Q9BTZ2 [extracellular] + pmet_HMR_1244 [cytosol] -> 20-COOH-LTB4 [cytosol] + H+ [cytosol] + NADPH [cytosol]. (No1), encoded by DHRS4.
- 20-COOH-LTB4 + 2 H+ + NADH -> pmet_HMR_1132 in the cytosol. (arm), encoded by ALDH3A2 or ALDH2 or ALDH1B1 or ALDH9A1 or ALDH7A1.
- 1.1574e-06 prot_P51648 [extracellular] + pmet_HMR_1132 [cytosol] -> 20-oxo-LTB4 [cytosol] + H2O [cytosol] + NAD+ [cytosol]. (No1), encoded by ALDH3A2.
- 20-oxo-LTB4 + H+ + NADH -> pmet_HMR_1129_REV in the cytosol. (reversible) (arm), encoded by ADHFE1 or ADH6 or ADH5.
- 0.0064977 prot_Q8IWW8 [extracellular] + pmet_HMR_1129_REV [cytosol] -> 20-OH-LTB4 [cytosol] + NAD+ [cytosol]. (reversible) (No1), encoded by ADHFE1.
- 20-OH-LTB4 + NAD+ -> pmet_HMR_1129 in the cytosol. (arm), encoded by ADHFE1 or ADH6 or ADH5.
- 0.0064977 prot_Q8IWW8 [extracellular] + pmet_HMR_1129 [cytosol] -> 20-oxo-LTB4 [cytosol] + H+ [cytosol] + NADH [cytosol]. (No1), encoded by ADHFE1.
- 20-oxo-LTB4 + H2O + NAD+ -> pmet_HMR_1132_REV in the cytosol. (reversible) (arm), encoded by ALDH3A2 or ALDH2 or ALDH1B1 or ALDH9A1 or ALDH7A1.
- 7.9365e-05 prot_P51648 [extracellular] + pmet_HMR_1132_REV [cytosol] -> 20-COOH-LTB4 [cytosol] + 2 H+ [cytosol] + NADH [cytosol]. (reversible) (No1), encoded by ALDH3A2.
- 20-COOH-LTB4 + ATP + CoA -> pmet_HMR_1248 in the cytosol. (arm), encoded by ACSL4 or ACSL3 or ACSL1.
- 0.0095785 prot_O60488 [extracellular] + pmet_HMR_1248 [cytosol] -> 20-CoA-20-oxo-LTB4 [cytosol] + AMP [cytosol] + PPi [cytosol]. (No1), encoded by ACSL4.
- 20-CoA-20-oxo-LTB4 + AMP + PPi -> pmet_HMR_1248_REV in the cytosol. (reversible) (arm), encoded by ACSL4 or ACSL3 or ACSL1.
- 0.00023148 prot_O60488 [extracellular] + pmet_HMR_1248_REV [cytosol] -> 20-COOH-LTB4 [cytosol] + ATP [cytosol] + CoA [cytosol]. (reversible) (No1), encoded by ACSL4.
- 0.00023148 prot_O95573 [extracellular] + pmet_HMR_1248_REV [cytosol] -> 20-COOH-LTB4 [cytosol] + ATP [cytosol] + CoA [cytosol]. (reversible) (No2), encoded by ACSL3.
- 0.00023148 prot_P33121 [extracellular] + pmet_HMR_1248_REV [cytosol] -> 20-COOH-LTB4 [cytosol] + ATP [cytosol] + CoA [cytosol]. (reversible) (No3), encoded by ACSL1.
- 0.0095785 prot_O95573 [extracellular] + pmet_HMR_1248 [cytosol] -> 20-CoA-20-oxo-LTB4 [cytosol] + AMP [cytosol] + PPi [cytosol]. (No2), encoded by ACSL3.
- 0.0095785 prot_P33121 [extracellular] + pmet_HMR_1248 [cytosol] -> 20-CoA-20-oxo-LTB4 [cytosol] + AMP [cytosol] + PPi [cytosol]. (No3), encoded by ACSL1.
- 7.9365e-05 prot_P05091 [extracellular] + pmet_HMR_1132_REV [cytosol] -> 20-COOH-LTB4 [cytosol] + 2 H+ [cytosol] + NADH [cytosol]. (reversible) (No2), encoded by ALDH2.
- 7.9365e-05 prot_P30837 [extracellular] + pmet_HMR_1132_REV [cytosol] -> 20-COOH-LTB4 [cytosol] + 2 H+ [cytosol] + NADH [cytosol]. (reversible) (No3), encoded by ALDH1B1.
- 7.9365e-05 prot_P49189 [extracellular] + pmet_HMR_1132_REV [cytosol] -> 20-COOH-LTB4 [cytosol] + 2 H+ [cytosol] + NADH [cytosol]. (reversible) (No4), encoded by ALDH9A1.
- 7.9365e-05 prot_P49419 [extracellular] + pmet_HMR_1132_REV [cytosol] -> 20-COOH-LTB4 [cytosol] + 2 H+ [cytosol] + NADH [cytosol]. (reversible) (No5), encoded by ALDH7A1.
- 0.00038742 prot_P28332 [extracellular] + pmet_HMR_1129 [cytosol] -> 20-oxo-LTB4 [cytosol] + H+ [cytosol] + NADH [cytosol]. (No2), encoded by ADH6.
- 1.5288e-07 prot_P11766 [extracellular] + pmet_HMR_1129 [cytosol] -> 20-oxo-LTB4 [cytosol] + H+ [cytosol] + NADH [cytosol]. (No3), encoded by ADH5.
- 3.1281e-05 prot_P28332 [extracellular] + pmet_HMR_1129_REV [cytosol] -> 20-OH-LTB4 [cytosol] + NAD+ [cytosol]. (reversible) (No2), encoded by ADH6.
- 5.4466e-07 prot_P11766 [extracellular] + pmet_HMR_1129_REV [cytosol] -> 20-OH-LTB4 [cytosol] + NAD+ [cytosol]. (reversible) (No3), encoded by ADH5.
- 1.1574e-06 prot_P05091 [extracellular] + pmet_HMR_1132 [cytosol] -> 20-oxo-LTB4 [cytosol] + H2O [cytosol] + NAD+ [cytosol]. (No2), encoded by ALDH2.
- 1.1574e-06 prot_P30837 [extracellular] + pmet_HMR_1132 [cytosol] -> 20-oxo-LTB4 [cytosol] + H2O [cytosol] + NAD+ [cytosol]. (No3), encoded by ALDH1B1.
- 1.1574e-06 prot_P49189 [extracellular] + pmet_HMR_1132 [cytosol] -> 20-oxo-LTB4 [cytosol] + H2O [cytosol] + NAD+ [cytosol]. (No4), encoded by ALDH9A1.
- 1.1574e-06 prot_P49419 [extracellular] + pmet_HMR_1132 [cytosol] -> 20-oxo-LTB4 [cytosol] + H2O [cytosol] + NAD+ [cytosol]. (No5), encoded by ALDH7A1.
- 1.1431e-06 prot_P16152 [extracellular] + pmet_HMR_1244 [cytosol] -> 20-COOH-LTB4 [cytosol] + H+ [cytosol] + NADPH [cytosol]. (No2), encoded by CBR1.
- 1.1431e-06 prot_O75828 [extracellular] + pmet_HMR_1244 [cytosol] -> 20-COOH-LTB4 [cytosol] + H+ [cytosol] + NADPH [cytosol]. (No3), encoded by CBR3.
- 20-COOH-10,11-dihydro-LTB4 + NADP+ -> pmet_HMR_1245 in the mitochondria. (arm), encoded by DHRS4 or CBR1 or CBR3.
- 1.1431e-06 prot_Q9BTZ2 [extracellular] + pmet_HMR_1245 [mitochondria] -> 20-COOH-LTB4 [mitochondria] + H+ [mitochondria] + NADPH [mitochondria]. (No1), encoded by DHRS4.
- 20-COOH-LTB4 + 2 H+ + NADH -> pmet_HMR_1133 in the mitochondria. (arm), encoded by ALDH3A2 or ALDH2 or ALDH1B1 or ALDH9A1 or ALDH7A1.
- 1.1574e-06 prot_P51648 [extracellular] + pmet_HMR_1133 [mitochondria] -> 20-oxo-LTB4 [mitochondria] + H2O [mitochondria] + NAD+ [mitochondria]. (No1), encoded by ALDH3A2.
- 20-oxo-LTB4 + H+ + NADH -> pmet_HMR_1130_REV in the mitochondria. (reversible) (arm), encoded by ADHFE1 or ADH6 or ADH5.
- 0.0064977 prot_Q8IWW8 [extracellular] + pmet_HMR_1130_REV [mitochondria] -> 20-OH-LTB4 [mitochondria] + NAD+ [mitochondria]. (reversible) (No1), encoded by ADHFE1.
- 20-OH-LTB4 + NAD+ -> pmet_HMR_1130 in the mitochondria. (arm), encoded by ADHFE1 or ADH6 or ADH5.
- 0.0064977 prot_Q8IWW8 [extracellular] + pmet_HMR_1130 [mitochondria] -> 20-oxo-LTB4 [mitochondria] + H+ [mitochondria] + NADH [mitochondria]. (No1), encoded by ADHFE1.
- 20-oxo-LTB4 + H2O + NAD+ -> pmet_HMR_1133_REV in the mitochondria. (reversible) (arm), encoded by ALDH3A2 or ALDH2 or ALDH1B1 or ALDH9A1 or ALDH7A1.
- 7.9365e-05 prot_P51648 [extracellular] + pmet_HMR_1133_REV [mitochondria] -> 20-COOH-LTB4 [mitochondria] + 2 H+ [mitochondria] + NADH [mitochondria]. (reversible) (No1), encoded by ALDH3A2.
- 20-COOH-LTB4 + ATP + CoA -> pmet_HMR_1249 in the mitochondria. (arm), encoded by ACSL4 or ACSL3 or ACSL1.
- 0.0095785 prot_O60488 [extracellular] + pmet_HMR_1249 [mitochondria] -> 20-CoA-20-oxo-LTB4 [mitochondria] + AMP [mitochondria] + PPi [mitochondria]. (No1), encoded by ACSL4.
- 20-CoA-20-oxo-LTB4 + O2 -> pmet_HMR_1253 in the mitochondria. (arm), encoded by ACOX3 or ACOX1.
- 12.8601 prot_O15254 [extracellular] + pmet_HMR_1253 [mitochondria] -> (18E)-20-oxo-20-CoA-LTB4 [mitochondria] + H2O2 [mitochondria]. (No1), encoded by ACOX3.
- (18E)-20-oxo-20-CoA-LTB4 [mitochondria] + H2O [mitochondria] + 4.9017e-08 prot_P30084 [extracellular] + 4.9017e-08 prot_P40939 [extracellular] + 4.9017e-08 prot_Q08426 [extracellular] -> 20-CoA-20-oxo-18r-hydroxy-LTB4 [mitochondria]. (No1), encoded by HADHA and EHHADH and ECHS1.
- 20-CoA-20-oxo-18r-hydroxy-LTB4 [mitochondria] + NAD+ [mitochondria] + 1.5288e-07 prot_P40939 [extracellular] + 1.5288e-07 prot_Q16836 [extracellular] + 1.5288e-07 prot_Q99714 [extracellular] -> 18,20-dioxo-20-CoA-LTB4 [mitochondria] + H+ [mitochondria] + NADH [mitochondria]. (No1), encoded by HSD17B10 and HADHA and HADH.
- 18,20-dioxo-20-CoA-LTB4 [mitochondria] + CoA [mitochondria] + 1.8769e-05 prot_P40939 [extracellular] + 1.8769e-05 prot_P42765 [extracellular] + 1.8769e-05 prot_P55084 [extracellular] -> 18-CoA-18-oxo-dinor-LTB4 [mitochondria] + acetyl-CoA [mitochondria]. (No1), encoded by HADHA and HADHB and ACAA2.
- 18-CoA-18-oxo-dinor-LTB4 + H2O -> pmet_HMR_1261 in the mitochondria. (arm), encoded by ACOT7 or ACOT2 or ACOT1.
- 8.4175e-07 prot_O00154 [extracellular] + pmet_HMR_1261 [mitochondria] -> CoA [mitochondria] + H+ [mitochondria] + omega-carboxy-trinor-LTB4 [mitochondria]. (No1), encoded by ACOT7.
- 8.4175e-07 prot_P49753 [extracellular] + pmet_HMR_1261 [mitochondria] -> CoA [mitochondria] + H+ [mitochondria] + omega-carboxy-trinor-LTB4 [mitochondria]. (No2), encoded by ACOT2.
- 8.4175e-07 prot_Q86TX2 [extracellular] + pmet_HMR_1261 [mitochondria] -> CoA [mitochondria] + H+ [mitochondria] + omega-carboxy-trinor-LTB4 [mitochondria]. (No3), encoded by ACOT1.
- 12.8601 prot_Q15067 [extracellular] + pmet_HMR_1253 [mitochondria] -> (18E)-20-oxo-20-CoA-LTB4 [mitochondria] + H2O2 [mitochondria]. (No2), encoded by ACOX1.
- 20-CoA-20-oxo-LTB4 + AMP + PPi -> pmet_HMR_1249_REV in the mitochondria. (reversible) (arm), encoded by ACSL4 or ACSL3 or ACSL1.
- 0.00023148 prot_O60488 [extracellular] + pmet_HMR_1249_REV [mitochondria] -> 20-COOH-LTB4 [mitochondria] + ATP [mitochondria] + CoA [mitochondria]. (reversible) (No1), encoded by ACSL4.
- 0.00023148 prot_O95573 [extracellular] + pmet_HMR_1249_REV [mitochondria] -> 20-COOH-LTB4 [mitochondria] + ATP [mitochondria] + CoA [mitochondria]. (reversible) (No2), encoded by ACSL3.
- 0.00023148 prot_P33121 [extracellular] + pmet_HMR_1249_REV [mitochondria] -> 20-COOH-LTB4 [mitochondria] + ATP [mitochondria] + CoA [mitochondria]. (reversible) (No3), encoded by ACSL1.
- 0.0095785 prot_O95573 [extracellular] + pmet_HMR_1249 [mitochondria] -> 20-CoA-20-oxo-LTB4 [mitochondria] + AMP [mitochondria] + PPi [mitochondria]. (No2), encoded by ACSL3.
- 0.0095785 prot_P33121 [extracellular] + pmet_HMR_1249 [mitochondria] -> 20-CoA-20-oxo-LTB4 [mitochondria] + AMP [mitochondria] + PPi [mitochondria]. (No3), encoded by ACSL1.
- 7.9365e-05 prot_P05091 [extracellular] + pmet_HMR_1133_REV [mitochondria] -> 20-COOH-LTB4 [mitochondria] + 2 H+ [mitochondria] + NADH [mitochondria]. (reversible) (No2), encoded by ALDH2.
- 7.9365e-05 prot_P30837 [extracellular] + pmet_HMR_1133_REV [mitochondria] -> 20-COOH-LTB4 [mitochondria] + 2 H+ [mitochondria] + NADH [mitochondria]. (reversible) (No3), encoded by ALDH1B1.
- 7.9365e-05 prot_P49189 [extracellular] + pmet_HMR_1133_REV [mitochondria] -> 20-COOH-LTB4 [mitochondria] + 2 H+ [mitochondria] + NADH [mitochondria]. (reversible) (No4), encoded by ALDH9A1.
- 7.9365e-05 prot_P49419 [extracellular] + pmet_HMR_1133_REV [mitochondria] -> 20-COOH-LTB4 [mitochondria] + 2 H+ [mitochondria] + NADH [mitochondria]. (reversible) (No5), encoded by ALDH7A1.
- 0.00038742 prot_P28332 [extracellular] + pmet_HMR_1130 [mitochondria] -> 20-oxo-LTB4 [mitochondria] + H+ [mitochondria] + NADH [mitochondria]. (No2), encoded by ADH6.
- 1.5288e-07 prot_P11766 [extracellular] + pmet_HMR_1130 [mitochondria] -> 20-oxo-LTB4 [mitochondria] + H+ [mitochondria] + NADH [mitochondria]. (No3), encoded by ADH5.
- 3.1281e-05 prot_P28332 [extracellular] + pmet_HMR_1130_REV [mitochondria] -> 20-OH-LTB4 [mitochondria] + NAD+ [mitochondria]. (reversible) (No2), encoded by ADH6.
- 5.4466e-07 prot_P11766 [extracellular] + pmet_HMR_1130_REV [mitochondria] -> 20-OH-LTB4 [mitochondria] + NAD+ [mitochondria]. (reversible) (No3), encoded by ADH5.
- 1.1574e-06 prot_P05091 [extracellular] + pmet_HMR_1133 [mitochondria] -> 20-oxo-LTB4 [mitochondria] + H2O [mitochondria] + NAD+ [mitochondria]. (No2), encoded by ALDH2.
- 1.1574e-06 prot_P30837 [extracellular] + pmet_HMR_1133 [mitochondria] -> 20-oxo-LTB4 [mitochondria] + H2O [mitochondria] + NAD+ [mitochondria]. (No3), encoded by ALDH1B1.
- 1.1574e-06 prot_P49189 [extracellular] + pmet_HMR_1133 [mitochondria] -> 20-oxo-LTB4 [mitochondria] + H2O [mitochondria] + NAD+ [mitochondria]. (No4), encoded by ALDH9A1.
- 1.1574e-06 prot_P49419 [extracellular] + pmet_HMR_1133 [mitochondria] -> 20-oxo-LTB4 [mitochondria] + H2O [mitochondria] + NAD+ [mitochondria]. (No5), encoded by ALDH7A1.
- 1.1431e-06 prot_P16152 [extracellular] + pmet_HMR_1245 [mitochondria] -> 20-COOH-LTB4 [mitochondria] + H+ [mitochondria] + NADPH [mitochondria]. (No2), encoded by CBR1.
- 1.1431e-06 prot_O75828 [extracellular] + pmet_HMR_1245 [mitochondria] -> 20-COOH-LTB4 [mitochondria] + H+ [mitochondria] + NADPH [mitochondria]. (No3), encoded by CBR3.
- 20-COOH-10,11-dihydro-LTB4 + NADP+ -> pmet_HMR_1246 in the peroxisome. (arm), encoded by DHRS4 or CBR1 or CBR3.
- 1.1431e-06 prot_Q9BTZ2 [extracellular] + pmet_HMR_1246 [peroxisome] -> 20-COOH-LTB4 [peroxisome] + H+ [peroxisome] + NADPH [peroxisome]. (No1), encoded by DHRS4.
- 20-COOH-LTB4 + ATP + CoA -> pmet_HMR_1251 in the peroxisome. (arm), encoded by ACSL4 or ACSL3 or ACSL1.
- 0.0095785 prot_O60488 [extracellular] + pmet_HMR_1251 [peroxisome] -> 20-CoA-20-oxo-LTB4 [peroxisome] + AMP [peroxisome] + PPi [peroxisome]. (No1), encoded by ACSL4.
- 20-CoA-20-oxo-LTB4 + O2 -> pmet_HMR_1254 in the peroxisome. (arm), encoded by ACOX3 or ACOX1.
- 12.8601 prot_O15254 [extracellular] + pmet_HMR_1254 [peroxisome] -> (18E)-20-oxo-20-CoA-LTB4 [peroxisome] + H2O2 [peroxisome]. (No1), encoded by ACOX3.
- (18E)-20-oxo-20-CoA-LTB4 [peroxisome] + H2O [peroxisome] + 1.5288e-07 prot_P40939 [extracellular] + 1.5288e-07 prot_Q08426 [extracellular] + 1.5288e-07 prot_O75521 [extracellular] + 1.5288e-07 prot_P42126 [extracellular] -> 20-CoA-20-oxo-18r-hydroxy-LTB4 [peroxisome]. (No1), encoded by HADHA and EHHADH and ECI1 and ECI2.
- 20-CoA-20-oxo-18r-hydroxy-LTB4 [peroxisome] + NAD+ [peroxisome] + 1.5288e-07 prot_Q08426 [extracellular] + 1.5288e-07 prot_P09110 [extracellular] + 1.5288e-07 prot_P51659 [extracellular] -> 18,20-dioxo-20-CoA-LTB4 [peroxisome] + H+ [peroxisome] + NADH [peroxisome]. (No1), encoded by ACAA1 and EHHADH and HSD17B4.
- 18,20-dioxo-20-CoA-LTB4 [peroxisome] + CoA [peroxisome] + 1.8769e-05 prot_P09110 [extracellular] + 1.8769e-05 prot_Q9ULV0 [extracellular] -> 18-CoA-18-oxo-dinor-LTB4 [peroxisome] + acetyl-CoA [peroxisome]. (No1), encoded by ACAA1 and MYO5B.
- 18-CoA-18-oxo-dinor-LTB4 + H2O -> pmet_HMR_1262 in the peroxisome. (arm), encoded by ACOT7 or ACOT2 or ACOT1.
- 8.4175e-07 prot_O00154 [extracellular] + pmet_HMR_1262 [peroxisome] -> CoA [peroxisome] + H+ [peroxisome] + omega-carboxy-trinor-LTB4 [peroxisome]. (No1), encoded by ACOT7.
- 8.4175e-07 prot_P49753 [extracellular] + pmet_HMR_1262 [peroxisome] -> CoA [peroxisome] + H+ [peroxisome] + omega-carboxy-trinor-LTB4 [peroxisome]. (No2), encoded by ACOT2.
- 8.4175e-07 prot_Q86TX2 [extracellular] + pmet_HMR_1262 [peroxisome] -> CoA [peroxisome] + H+ [peroxisome] + omega-carboxy-trinor-LTB4 [peroxisome]. (No3), encoded by ACOT1.
- 12.8601 prot_Q15067 [extracellular] + pmet_HMR_1254 [peroxisome] -> (18E)-20-oxo-20-CoA-LTB4 [peroxisome] + H2O2 [peroxisome]. (No2), encoded by ACOX1.
- 20-CoA-20-oxo-LTB4 + AMP + PPi -> pmet_HMR_1251_REV in the peroxisome. (reversible) (arm), encoded by ACSL4 or ACSL3 or ACSL1.
- 0.00023148 prot_O60488 [extracellular] + pmet_HMR_1251_REV [peroxisome] -> 20-COOH-LTB4 [peroxisome] + ATP [peroxisome] + CoA [peroxisome]. (reversible) (No1), encoded by ACSL4.
- 0.00023148 prot_O95573 [extracellular] + pmet_HMR_1251_REV [peroxisome] -> 20-COOH-LTB4 [peroxisome] + ATP [peroxisome] + CoA [peroxisome]. (reversible) (No2), encoded by ACSL3.
- 0.00023148 prot_P33121 [extracellular] + pmet_HMR_1251_REV [peroxisome] -> 20-COOH-LTB4 [peroxisome] + ATP [peroxisome] + CoA [peroxisome]. (reversible) (No3), encoded by ACSL1.
- 0.0095785 prot_O95573 [extracellular] + pmet_HMR_1251 [peroxisome] -> 20-CoA-20-oxo-LTB4 [peroxisome] + AMP [peroxisome] + PPi [peroxisome]. (No2), encoded by ACSL3.
- 0.0095785 prot_P33121 [extracellular] + pmet_HMR_1251 [peroxisome] -> 20-CoA-20-oxo-LTB4 [peroxisome] + AMP [peroxisome] + PPi [peroxisome]. (No3), encoded by ACSL1.
- 1.1431e-06 prot_P16152 [extracellular] + pmet_HMR_1246 [peroxisome] -> 20-COOH-LTB4 [peroxisome] + H+ [peroxisome] + NADPH [peroxisome]. (No2), encoded by CBR1.
- 1.1431e-06 prot_O75828 [extracellular] + pmet_HMR_1246 [peroxisome] -> 20-COOH-LTB4 [peroxisome] + H+ [peroxisome] + NADPH [peroxisome]. (No3), encoded by CBR3.
- 5-oxo-(6E)-12-epi-LTB4 -> 5-oxo-12-HETE in the cytosol. HMR_1186, no gene assigned.
- 5-oxo-12-HETE -> 5-oxo-(6E)-12-epi-LTB4 in the cytosol. (reversible), no gene assigned.
- 5-oxo-(6E)-12-epi-LTB4 + H+ + NADPH -> pmet_HMR_1190 in the cytosol. (arm), encoded by DHRS4 or CBR1 or CBR3.
- 1.5518e-06 prot_Q9BTZ2 [extracellular] + pmet_HMR_1190 [cytosol] -> 6-trans-12-epi-LTB4 [cytosol] + NADP+ [cytosol]. (No1), encoded by DHRS4.
- 6-trans-12-epi-LTB4 + NADP+ -> pmet_HMR_1190_REV in the cytosol. (reversible) (arm), encoded by DHRS4 or CBR1 or CBR3.
- 1.1431e-06 prot_Q9BTZ2 [extracellular] + pmet_HMR_1190_REV [cytosol] -> 5-oxo-(6E)-12-epi-LTB4 [cytosol] + H+ [cytosol] + NADPH [cytosol]. (reversible) (No1), encoded by DHRS4.
- 5-oxo-(6E)-12-epi-LTB4 + H+ + NADPH -> pmet_HMR_1193 in the cytosol. (arm), encoded by CYP1B1 or CYP2U1 or CYP2S1 or CYP3A7-CYP3A51P.
- 2.1786e-05 prot_Q16678 [extracellular] + pmet_HMR_1193 [cytosol] -> 6,7-dihydro-5-oxo-12-epi-LTB4 [cytosol] + NADP+ [cytosol]. (No1), encoded by CYP1B1.
- 6,7-dihydro-5-oxo-12-epi-LTB4 + NADP+ -> pmet_HMR_1193_REV in the cytosol. (reversible) (arm), encoded by CYP1B1 or CYP2U1 or CYP2S1 or CYP3A7-CYP3A51P.
- 2.2694e-06 prot_Q16678 [extracellular] + pmet_HMR_1193_REV [cytosol] -> 5-oxo-(6E)-12-epi-LTB4 [cytosol] + H+ [cytosol] + NADPH [cytosol]. (reversible) (No1), encoded by CYP1B1.
- 2.2694e-06 prot_Q7Z449 [extracellular] + pmet_HMR_1193_REV [cytosol] -> 5-oxo-(6E)-12-epi-LTB4 [cytosol] + H+ [cytosol] + NADPH [cytosol]. (reversible) (No2), encoded by CYP2U1.
- 2.2694e-06 prot_Q96SQ9 [extracellular] + pmet_HMR_1193_REV [cytosol] -> 5-oxo-(6E)-12-epi-LTB4 [cytosol] + H+ [cytosol] + NADPH [cytosol]. (reversible) (No3), encoded by CYP2S1.
- 6,7-dihydro-5-oxo-12-epi-LTB4 + ATP + CoA -> pmet_HMR_1200_REV in the cytosol. (reversible) (arm), encoded by ACSL4 or ACSL3 or ACSL1.
- 0.0095785 prot_O60488 [extracellular] + pmet_HMR_1200_REV [cytosol] -> 5-oxo-12(S)-hydroxy-eicosa-(8E,10E,14Z)-trienoyl-CoA [cytosol] + AMP [cytosol] + PPi [cytosol]. (reversible) (No1), encoded by ACSL4.
- 5-oxo-12(S)-hydroxy-eicosa-(8E,10E,14Z)-trienoyl-CoA + AMP + PPi -> pmet_HMR_1200 in the cytosol. (arm), encoded by ACSL4 or ACSL3 or ACSL1.
- 0.00023148 prot_O60488 [extracellular] + pmet_HMR_1200 [cytosol] -> 6,7-dihydro-5-oxo-12-epi-LTB4 [cytosol] + ATP [cytosol] + CoA [cytosol]. (No1), encoded by ACSL4.
- 0.00023148 prot_O95573 [extracellular] + pmet_HMR_1200 [cytosol] -> 6,7-dihydro-5-oxo-12-epi-LTB4 [cytosol] + ATP [cytosol] + CoA [cytosol]. (No2), encoded by ACSL3.
- 0.00023148 prot_P33121 [extracellular] + pmet_HMR_1200 [cytosol] -> 6,7-dihydro-5-oxo-12-epi-LTB4 [cytosol] + ATP [cytosol] + CoA [cytosol]. (No3), encoded by ACSL1.
- 0.0095785 prot_O95573 [extracellular] + pmet_HMR_1200_REV [cytosol] -> 5-oxo-12(S)-hydroxy-eicosa-(8E,10E,14Z)-trienoyl-CoA [cytosol] + AMP [cytosol] + PPi [cytosol]. (reversible) (No2), encoded by ACSL3.
- 0.0095785 prot_P33121 [extracellular] + pmet_HMR_1200_REV [cytosol] -> 5-oxo-12(S)-hydroxy-eicosa-(8E,10E,14Z)-trienoyl-CoA [cytosol] + AMP [cytosol] + PPi [cytosol]. (reversible) (No3), encoded by ACSL1.
- 2.1786e-05 prot_Q7Z449 [extracellular] + pmet_HMR_1193 [cytosol] -> 6,7-dihydro-5-oxo-12-epi-LTB4 [cytosol] + NADP+ [cytosol]. (No2), encoded by CYP2U1.
- 2.1786e-05 prot_Q96SQ9 [extracellular] + pmet_HMR_1193 [cytosol] -> 6,7-dihydro-5-oxo-12-epi-LTB4 [cytosol] + NADP+ [cytosol]. (No3), encoded by CYP2S1.
- 1.1431e-06 prot_P16152 [extracellular] + pmet_HMR_1190_REV [cytosol] -> 5-oxo-(6E)-12-epi-LTB4 [cytosol] + H+ [cytosol] + NADPH [cytosol]. (reversible) (No2), encoded by CBR1.
- 1.1431e-06 prot_O75828 [extracellular] + pmet_HMR_1190_REV [cytosol] -> 5-oxo-(6E)-12-epi-LTB4 [cytosol] + H+ [cytosol] + NADPH [cytosol]. (reversible) (No3), encoded by CBR3.
- 1.5518e-06 prot_P16152 [extracellular] + pmet_HMR_1190 [cytosol] -> 6-trans-12-epi-LTB4 [cytosol] + NADP+ [cytosol]. (No2), encoded by CBR1.
- 1.5518e-06 prot_O75828 [extracellular] + pmet_HMR_1190 [cytosol] -> 6-trans-12-epi-LTB4 [cytosol] + NADP+ [cytosol]. (No3), encoded by CBR3.
- CoA + H+ + N-acetyl-LTE4 -> pmet_HMR_1088 in the cytosol. (arm), encoded by ZDHHC6 or LPCAT2 or NAT14 or SH3GLB1 or ZDHHC8 or NAA10 or PORCN or PLA2G15 or ZDHHC2 or YKT6 or NAT9 or NAA40 or LPCAT3 or NAA50 or NAA60 or LPGAT1 or MBOAT7 or NAT10 or ZDHHC4 or ESCO1 or MBOAT2 or LIPT1 or LPCAT1 or ZDHHC7 or ZDHHC5 or ZDHHC1 or ZDHHC12 or ZDHHC3 or ZDHHC16 or ESCO2 or LCLAT1 or NAA20 or ZDHHC24 or ZDHHC14 or ZDHHC21 or LPCAT4 or ZDHHC13 or ZDHHC20 or ZDHHC23 or ZDHHC17 or ZDHHC9 or ZDHHC11 or ZDHHC18 or NAA80.
- pmet_HMR_1088 [cytosol] + 9.4162e-06 prot_Q9H6R6 [extracellular] -> acetyl-CoA [cytosol] + leukotriene E4 [cytosol]. (No1), encoded by ZDHHC6.
- acetyl-CoA + leukotriene E4 -> pmet_HMR_1088_REV in the cytosol. (reversible) (arm), encoded by ZDHHC6 or LPCAT2 or NAT14 or SH3GLB1 or ZDHHC8 or NAA10 or PORCN or PLA2G15 or ZDHHC2 or YKT6 or NAT9 or NAA40 or LPCAT3 or NAA50 or NAA60 or LPGAT1 or MBOAT7 or NAT10 or ZDHHC4 or ESCO1 or MBOAT2 or LIPT1 or LPCAT1 or ZDHHC7 or ZDHHC5 or ZDHHC1 or ZDHHC12 or ZDHHC3 or ZDHHC16 or ESCO2 or LCLAT1 or NAA20 or ZDHHC24 or ZDHHC14 or ZDHHC21 or LPCAT4 or ZDHHC13 or ZDHHC20 or ZDHHC23 or ZDHHC17 or ZDHHC9 or ZDHHC11 or ZDHHC18 or NAA80.
- 7.215e-06 prot_Q9H6R6 [extracellular] + pmet_HMR_1088_REV [cytosol] -> CoA [cytosol] + H+ [cytosol] + N-acetyl-LTE4 [cytosol]. (reversible) (No1), encoded by ZDHHC6.
- 0.00038389 prot_Q7L5N7 [extracellular] + pmet_HMR_1088_REV [cytosol] -> CoA [cytosol] + H+ [cytosol] + N-acetyl-LTE4 [cytosol]. (reversible) (No2), encoded by LPCAT2.
- 7.215e-06 prot_Q8WUY8 [extracellular] + pmet_HMR_1088_REV [cytosol] -> CoA [cytosol] + H+ [cytosol] + N-acetyl-LTE4 [cytosol]. (reversible) (No3), encoded by NAT14.
- 7.215e-06 prot_Q9Y371 [extracellular] + pmet_HMR_1088_REV [cytosol] -> CoA [cytosol] + H+ [cytosol] + N-acetyl-LTE4 [cytosol]. (reversible) (No4), encoded by SH3GLB1.
- 7.215e-06 prot_Q9ULC8 [extracellular] + pmet_HMR_1088_REV [cytosol] -> CoA [cytosol] + H+ [cytosol] + N-acetyl-LTE4 [cytosol]. (reversible) (No5), encoded by ZDHHC8.
- 9.2593e-05 prot_P41227 [extracellular] + pmet_HMR_1088_REV [cytosol] -> CoA [cytosol] + H+ [cytosol] + N-acetyl-LTE4 [cytosol]. (reversible) (No6), encoded by NAA10.
- 7.215e-06 prot_Q9H237 [extracellular] + pmet_HMR_1088_REV [cytosol] -> CoA [cytosol] + H+ [cytosol] + N-acetyl-LTE4 [cytosol]. (reversible) (No7), encoded by PORCN.
- 7.215e-06 prot_Q8NCC3 [extracellular] + pmet_HMR_1088_REV [cytosol] -> CoA [cytosol] + H+ [cytosol] + N-acetyl-LTE4 [cytosol]. (reversible) (No8), encoded by PLA2G15.
- 7.215e-06 prot_Q9UIJ5 [extracellular] + pmet_HMR_1088_REV [cytosol] -> CoA [cytosol] + H+ [cytosol] + N-acetyl-LTE4 [cytosol]. (reversible) (No9), encoded by ZDHHC2.
- 7.215e-06 prot_O15498 [extracellular] + pmet_HMR_1088_REV [cytosol] -> CoA [cytosol] + H+ [cytosol] + N-acetyl-LTE4 [cytosol]. (reversible) (No10), encoded by YKT6.
- 7.215e-06 prot_Q9BTE0 [extracellular] + pmet_HMR_1088_REV [cytosol] -> CoA [cytosol] + H+ [cytosol] + N-acetyl-LTE4 [cytosol]. (reversible) (No11), encoded by NAT9.
- 7.215e-06 prot_Q86UY6 [extracellular] + pmet_HMR_1088_REV [cytosol] -> CoA [cytosol] + H+ [cytosol] + N-acetyl-LTE4 [cytosol]. (reversible) (No12), encoded by NAA40.
- 0.00038389 prot_Q6P1A2 [extracellular] + pmet_HMR_1088_REV [cytosol] -> CoA [cytosol] + H+ [cytosol] + N-acetyl-LTE4 [cytosol]. (reversible) (No13), encoded by LPCAT3.
- 0.0015432 prot_Q9GZZ1 [extracellular] + pmet_HMR_1088_REV [cytosol] -> CoA [cytosol] + H+ [cytosol] + N-acetyl-LTE4 [cytosol]. (reversible) (No14), encoded by NAA50.
- 7.215e-06 prot_Q9H7X0 [extracellular] + pmet_HMR_1088_REV [cytosol] -> CoA [cytosol] + H+ [cytosol] + N-acetyl-LTE4 [cytosol]. (reversible) (No15), encoded by NAA60.
- 7.215e-06 prot_Q92604 [extracellular] + pmet_HMR_1088_REV [cytosol] -> CoA [cytosol] + H+ [cytosol] + N-acetyl-LTE4 [cytosol]. (reversible) (No16), encoded by LPGAT1.
- 7.215e-06 prot_Q96N66 [extracellular] + pmet_HMR_1088_REV [cytosol] -> CoA [cytosol] + H+ [cytosol] + N-acetyl-LTE4 [cytosol]. (reversible) (No17), encoded by MBOAT7.
- 7.215e-06 prot_Q9H0A0 [extracellular] + pmet_HMR_1088_REV [cytosol] -> CoA [cytosol] + H+ [cytosol] + N-acetyl-LTE4 [cytosol]. (reversible) (No18), encoded by NAT10.
- 7.215e-06 prot_Q9NPG8 [extracellular] + pmet_HMR_1088_REV [cytosol] -> CoA [cytosol] + H+ [cytosol] + N-acetyl-LTE4 [cytosol]. (reversible) (No19), encoded by ZDHHC4.
- 7.215e-06 prot_Q5FWF5 [extracellular] + pmet_HMR_1088_REV [cytosol] -> CoA [cytosol] + H+ [cytosol] + N-acetyl-LTE4 [cytosol]. (reversible) (No20), encoded by ESCO1.
- 7.215e-06 prot_Q6ZWT7 [extracellular] + pmet_HMR_1088_REV [cytosol] -> CoA [cytosol] + H+ [cytosol] + N-acetyl-LTE4 [cytosol]. (reversible) (No21), encoded by MBOAT2.
- 7.215e-06 prot_Q9Y234 [extracellular] + pmet_HMR_1088_REV [cytosol] -> CoA [cytosol] + H+ [cytosol] + N-acetyl-LTE4 [cytosol]. (reversible) (No22), encoded by LIPT1.
- 0.00038389 prot_Q8NF37 [extracellular] + pmet_HMR_1088_REV [cytosol] -> CoA [cytosol] + H+ [cytosol] + N-acetyl-LTE4 [cytosol]. (reversible) (No23), encoded by LPCAT1.
- 7.215e-06 prot_Q9NXF8 [extracellular] + pmet_HMR_1088_REV [cytosol] -> CoA [cytosol] + H+ [cytosol] + N-acetyl-LTE4 [cytosol]. (reversible) (No24), encoded by ZDHHC7.
- 7.215e-06 prot_Q9C0B5 [extracellular] + pmet_HMR_1088_REV [cytosol] -> CoA [cytosol] + H+ [cytosol] + N-acetyl-LTE4 [cytosol]. (reversible) (No25), encoded by ZDHHC5.
- 7.215e-06 prot_Q8WTX9 [extracellular] + pmet_HMR_1088_REV [cytosol] -> CoA [cytosol] + H+ [cytosol] + N-acetyl-LTE4 [cytosol]. (reversible) (No26), encoded by ZDHHC1.
- 7.215e-06 prot_Q96GR4 [extracellular] + pmet_HMR_1088_REV [cytosol] -> CoA [cytosol] + H+ [cytosol] + N-acetyl-LTE4 [cytosol]. (reversible) (No27), encoded by ZDHHC12.
- 7.215e-06 prot_Q9NYG2 [extracellular] + pmet_HMR_1088_REV [cytosol] -> CoA [cytosol] + H+ [cytosol] + N-acetyl-LTE4 [cytosol]. (reversible) (No28), encoded by ZDHHC3.
- 7.215e-06 prot_Q969W1 [extracellular] + pmet_HMR_1088_REV [cytosol] -> CoA [cytosol] + H+ [cytosol] + N-acetyl-LTE4 [cytosol]. (reversible) (No29), encoded by ZDHHC16.
- 7.215e-06 prot_Q56NI9 [extracellular] + pmet_HMR_1088_REV [cytosol] -> CoA [cytosol] + H+ [cytosol] + N-acetyl-LTE4 [cytosol]. (reversible) (No30), encoded by ESCO2.
- 7.215e-06 prot_Q6UWP7 [extracellular] + pmet_HMR_1088_REV [cytosol] -> CoA [cytosol] + H+ [cytosol] + N-acetyl-LTE4 [cytosol]. (reversible) (No31), encoded by LCLAT1.
- 0.0015432 prot_P61599 [extracellular] + pmet_HMR_1088_REV [cytosol] -> CoA [cytosol] + H+ [cytosol] + N-acetyl-LTE4 [cytosol]. (reversible) (No32), encoded by NAA20.
- 7.215e-06 prot_Q6UX98 [extracellular] + pmet_HMR_1088_REV [cytosol] -> CoA [cytosol] + H+ [cytosol] + N-acetyl-LTE4 [cytosol]. (reversible) (No33), encoded by ZDHHC24.
- 7.215e-06 prot_Q8IZN3 [extracellular] + pmet_HMR_1088_REV [cytosol] -> CoA [cytosol] + H+ [cytosol] + N-acetyl-LTE4 [cytosol]. (reversible) (No34), encoded by ZDHHC14.
- 7.215e-06 prot_Q8IVQ6 [extracellular] + pmet_HMR_1088_REV [cytosol] -> CoA [cytosol] + H+ [cytosol] + N-acetyl-LTE4 [cytosol]. (reversible) (No35), encoded by ZDHHC21.
- 0.00038389 prot_Q643R3 [extracellular] + pmet_HMR_1088_REV [cytosol] -> CoA [cytosol] + H+ [cytosol] + N-acetyl-LTE4 [cytosol]. (reversible) (No36), encoded by LPCAT4.
- 7.215e-06 prot_Q8IUH4 [extracellular] + pmet_HMR_1088_REV [cytosol] -> CoA [cytosol] + H+ [cytosol] + N-acetyl-LTE4 [cytosol]. (reversible) (No37), encoded by ZDHHC13.
- 7.215e-06 prot_Q5W0Z9 [extracellular] + pmet_HMR_1088_REV [cytosol] -> CoA [cytosol] + H+ [cytosol] + N-acetyl-LTE4 [cytosol]. (reversible) (No38), encoded by ZDHHC20.
- 7.215e-06 prot_Q8IYP9 [extracellular] + pmet_HMR_1088_REV [cytosol] -> CoA [cytosol] + H+ [cytosol] + N-acetyl-LTE4 [cytosol]. (reversible) (No39), encoded by ZDHHC23.
- 7.215e-06 prot_Q8IUH5 [extracellular] + pmet_HMR_1088_REV [cytosol] -> CoA [cytosol] + H+ [cytosol] + N-acetyl-LTE4 [cytosol]. (reversible) (No40), encoded by ZDHHC17.
- 7.215e-06 prot_Q9Y397 [extracellular] + pmet_HMR_1088_REV [cytosol] -> CoA [cytosol] + H+ [cytosol] + N-acetyl-LTE4 [cytosol]. (reversible) (No41), encoded by ZDHHC9.
- 7.215e-06 prot_Q9H8X9 [extracellular] + pmet_HMR_1088_REV [cytosol] -> CoA [cytosol] + H+ [cytosol] + N-acetyl-LTE4 [cytosol]. (reversible) (No42), encoded by ZDHHC11.
- 7.215e-06 prot_Q9NUE0 [extracellular] + pmet_HMR_1088_REV [cytosol] -> CoA [cytosol] + H+ [cytosol] + N-acetyl-LTE4 [cytosol]. (reversible) (No43), encoded by ZDHHC18.
- 7.215e-06 prot_Q93015 [extracellular] + pmet_HMR_1088_REV [cytosol] -> CoA [cytosol] + H+ [cytosol] + N-acetyl-LTE4 [cytosol]. (reversible) (No44), encoded by NAA80.
- pmet_HMR_1088 [cytosol] + 0.00038389 prot_Q7L5N7 [extracellular] -> acetyl-CoA [cytosol] + leukotriene E4 [cytosol]. (No2), encoded by LPCAT2.
- pmet_HMR_1088 [cytosol] + 9.4162e-06 prot_Q8WUY8 [extracellular] -> acetyl-CoA [cytosol] + leukotriene E4 [cytosol]. (No3), encoded by NAT14.
- pmet_HMR_1088 [cytosol] + 6.4901e-05 prot_Q9Y371 [extracellular] -> acetyl-CoA [cytosol] + leukotriene E4 [cytosol]. (No4), encoded by SH3GLB1.
- pmet_HMR_1088 [cytosol] + 9.4162e-06 prot_Q9ULC8 [extracellular] -> acetyl-CoA [cytosol] + leukotriene E4 [cytosol]. (No5), encoded by ZDHHC8.
- pmet_HMR_1088 [cytosol] + 9.2593e-05 prot_P41227 [extracellular] -> acetyl-CoA [cytosol] + leukotriene E4 [cytosol]. (No6), encoded by NAA10.
- pmet_HMR_1088 [cytosol] + 9.4162e-06 prot_Q9H237 [extracellular] -> acetyl-CoA [cytosol] + leukotriene E4 [cytosol]. (No7), encoded by PORCN.
- pmet_HMR_1088 [cytosol] + 9.4162e-06 prot_Q8NCC3 [extracellular] -> acetyl-CoA [cytosol] + leukotriene E4 [cytosol]. (No8), encoded by PLA2G15.
- pmet_HMR_1088 [cytosol] + 9.4162e-06 prot_Q9UIJ5 [extracellular] -> acetyl-CoA [cytosol] + leukotriene E4 [cytosol]. (No9), encoded by ZDHHC2.
- pmet_HMR_1088 [cytosol] + 9.4162e-06 prot_O15498 [extracellular] -> acetyl-CoA [cytosol] + leukotriene E4 [cytosol]. (No10), encoded by YKT6.
- pmet_HMR_1088 [cytosol] + 9.4162e-06 prot_Q9BTE0 [extracellular] -> acetyl-CoA [cytosol] + leukotriene E4 [cytosol]. (No11), encoded by NAT9.
- pmet_HMR_1088 [cytosol] + 9.4162e-06 prot_Q86UY6 [extracellular] -> acetyl-CoA [cytosol] + leukotriene E4 [cytosol]. (No12), encoded by NAA40.
- pmet_HMR_1088 [cytosol] + 0.00038389 prot_Q6P1A2 [extracellular] -> acetyl-CoA [cytosol] + leukotriene E4 [cytosol]. (No13), encoded by LPCAT3.
- pmet_HMR_1088 [cytosol] + 0.0015432 prot_Q9GZZ1 [extracellular] -> acetyl-CoA [cytosol] + leukotriene E4 [cytosol]. (No14), encoded by NAA50.
- pmet_HMR_1088 [cytosol] + 6.4901e-05 prot_Q9H7X0 [extracellular] -> acetyl-CoA [cytosol] + leukotriene E4 [cytosol]. (No15), encoded by NAA60.
- pmet_HMR_1088 [cytosol] + 9.4162e-06 prot_Q92604 [extracellular] -> acetyl-CoA [cytosol] + leukotriene E4 [cytosol]. (No16), encoded by LPGAT1.
- pmet_HMR_1088 [cytosol] + 9.4162e-06 prot_Q96N66 [extracellular] -> acetyl-CoA [cytosol] + leukotriene E4 [cytosol]. (No17), encoded by MBOAT7.
- pmet_HMR_1088 [cytosol] + 9.4162e-06 prot_Q9H0A0 [extracellular] -> acetyl-CoA [cytosol] + leukotriene E4 [cytosol]. (No18), encoded by NAT10.
- pmet_HMR_1088 [cytosol] + 9.4162e-06 prot_Q9NPG8 [extracellular] -> acetyl-CoA [cytosol] + leukotriene E4 [cytosol]. (No19), encoded by ZDHHC4.
- pmet_HMR_1088 [cytosol] + 9.4162e-06 prot_Q5FWF5 [extracellular] -> acetyl-CoA [cytosol] + leukotriene E4 [cytosol]. (No20), encoded by ESCO1.
- pmet_HMR_1088 [cytosol] + 9.4162e-06 prot_Q6ZWT7 [extracellular] -> acetyl-CoA [cytosol] + leukotriene E4 [cytosol]. (No21), encoded by MBOAT2.